Sesquiterpenoid and triterpenoid biosynthesis - Streptomyces sp. PAMC 26508
KEGG pathway strp00909
Organism: Streptomyces sp. PAMC 26508 (Prokaryotes > Bacteria > Actinomycetota > Streptomyces)
Projected from a reference pathway through KEGG orthologs, so not all of it need apply to this organism.
Class: Metabolism > Metabolism of terpenoids and polyketides

Sesquiterpenoids (C15 terpenoids) are a group of terpenoids consisting of three isoprene units. They are derive from farnesyl diphosphate (FPP) and can be cyclized to produce various skeletal structures. Sesquiterpenoid biosynthesis begins with the loss of diphosphate from FPP under the action of sesquiterpene synthesis enzymes, generating an allylic cation that is highly susceptible to intramolecular attacks. Cyclization of the farnesyl cation may take place onto either of the remaining double bonds with the result that 6-, 10-, or 11-membered rings may be formed. Many sesquiterpenoids have been isolated from plants, fungi, marine organisms, and Streptomyces species. This map shows a few examples of acyclic and cyclic sesquiterpenoids.

[Reactions]
- Squalene <=> Diploptene (R07322, EC 5.4.99.17). Catalysed by squalene-hopene/tetraprenyl-beta-curcumene cyclase: F750_6225.
- Squalene => Diplopterol. Squalene + H2O <=> Diplopterol (R07323, EC 4.2.1.129). Catalysed by squalene-hopene/tetraprenyl-beta-curcumene cyclase: F750_6225.
- trans,trans-Farnesyl diphosphate => (1E,4S,5E,7R)-Germacra-1(10),5-dien-11-ol. trans,trans-Farnesyl diphosphate + H2O <=> (1E,4S,5E,7R)-Germacra-1(10),5-dien-11-ol + Diphosphate (R07647, EC 4.2.3.22). Catalysed by germacradienol/geosmin synthase: F750_0540.
- (1E,4S,5E,7R)-Germacra-1(10),5-dien-11-ol => Geosmin. (1E,4S,5E,7R)-Germacra-1(10),5-dien-11-ol + H2O <=> Geosmin + Acetone (R09487, EC 4.1.99.16). Catalysed by germacradienol/geosmin synthase: F750_0540.
- trans,trans-Farnesyl diphosphate => (-)-Germacrene D. trans,trans-Farnesyl diphosphate <=> (-)-Germacrene D + Diphosphate (R07648, EC 4.2.3.75). Catalysed by germacradienol/geosmin synthase: F750_0540.

[Compounds on the reference map, across all species]
trans,trans-Farnesyl diphosphate; Squalene; (S)-2,3-Epoxysqualene; (2E,6E)-Farnesol; Pentalenene; Trichodiene; Aristolochene; (2Z,6E)-Farnesol; Presqualene diphosphate; 2-trans,6-trans-Farnesal; PR-toxin; Nivalenol; Tetrahymanol; Diplopterol; Diploptene; delta-Cadinene; Gossypol; alpha-Amyrin; beta-Amyrin; Lupeol; Taraxerol; Costunolide; Capsidiol; beta-Caryophyllene; alpha-Farnesene; beta-Farnesene; Germacrene B; Humulene; Longifolene; Nerolidol; beta-Selinene; Solavetivone; Vetispiradiene; Amorpha-4,11-diene; (+)-Germacrene A; (-)-Germacrene D; (1E,4S,5E,7R)-Germacra-1(10),5-dien-11-ol; (+)-epi-Isozizaene; Geosmin; (S)-beta-Bisabolene; gamma-Bisabolene; gamma-Humulene; (+)-Valencene; (5S)-Albaflavenol; Albaflavenone; (5R)-Albaflavenol; 8-epi-Cedrol; Germacra-1(10),4,11(13)-trien-12-ol; Germacrene A acid; 5-Epiaristolochene; Solavetivol; 24-Hydroxy-beta-amyrin; (+)-alpha-Santalene; (+)-alpha-Barbatene; (+)-delta-Selinene; (3R,6E)-Nerolidol; Germacrene C; (E)-gamma-Bisabolene; (E)-alpha-Bisabolene; (S)-beta-Macrocarpene; cis-Muurola-3,5-diene; Patchoulol; Isomultiflorenol; Cucurbitadienol; Protostadienol; Arabidiol; Dammarenediol-II; Thalianol; Germanicol; Dammara-20,24-diene; Camelliol C; Lupan-3beta,20-diol; (+)-beta-Chamigrene; Parkeol; Pentalen-13-al; (+)-beta-Caryophyllene; (+)-Caryolan-1-ol; 7-epi-alpha-Selinene; 5-epi-alpha-Selinene; Avermitilol; Achilleol B; alpha-seco-Amyrin; Marneral; beta-seco-Amyrin; Tirucalla-7,24-dien-3beta-ol; Baruol; (E)-2-epi-beta-Caryophyllene; (+)-epi-alpha-Bisabolol; (+)-Thujopsene

[Related pathways]
- Terpenoid backbone biosynthesis
